A KEGG organism pathway
Organism: Xylella fastidiosa M23 (Prokaryotes > Bacteria > other Gammaproteobacteria > Xylella)
Projected from a reference pathway through KEGG orthologs, so not all of it need apply to this organism.

Reaction sequence 1:
1) Pyruvate + Thiamin diphosphate => 2-(alpha-Hydroxyethyl)thiamine diphosphate. Pyruvate + Thiamin diphosphate <=> 2-(alpha-Hydroxyethyl)thiamine diphosphate + CO2 (R00014, EC 1.2.4.1). Catalysed by pyruvate dehydrogenase E1 component: XfasM23_1590.
2) 2-(alpha-Hydroxyethyl)thiamine diphosphate + Enzyme N6-(lipoyl)lysine <=> [Dihydrolipoyllysine-residue acetyltransferase] S-acetyldihydrolipoyllysine + Thiamin diphosphate (R03270, EC 1.2.4.1). Catalysed by pyruvate dehydrogenase E1 component: XfasM23_1590.
3) [Dihydrolipoyllysine-residue acetyltransferase] S-acetyldihydrolipoyllysine => Acetyl-CoA + Enzyme N6-(dihydrolipoyl)lysine. Acetyl-CoA + Enzyme N6-(dihydrolipoyl)lysine <=> CoA + [Dihydrolipoyllysine-residue acetyltransferase] S-acetyldihydrolipoyllysine (R02569, EC 2.3.1.12). Catalysed by pyruvate dehydrogenase E2 component (dihydrolipoyllysine-residue acetyltransferase): XfasM23_1910.
  Alternative to steps 1-3: Pyruvate => Acetyl-CoA. Pyruvate + CoA + NAD+ <=> Acetyl-CoA + CO2 + NADH + H+ (R00209, EC 1.2.1.104). Catalysed by pyruvate dehydrogenase E1 component: XfasM23_1590; dihydrolipoyl dehydrogenase: XfasM23_0800, XfasM23_1911; pyruvate dehydrogenase E2 component (dihydrolipoyllysine-residue acetyltransferase): XfasM23_1910.
4) Enzyme N6-(dihydrolipoyl)lysine <=> Enzyme N6-(lipoyl)lysine. Enzyme N6-(dihydrolipoyl)lysine + NAD+ <=> Enzyme N6-(lipoyl)lysine + NADH + H+ (R07618, EC 1.8.1.4). Catalysed by dihydrolipoyl dehydrogenase: XfasM23_0800, XfasM23_1911.

Reaction sequence 2:
1) Glycine + Lipoylprotein <=> [Protein]-S8-aminomethyldihydrolipoyllysine + CO2 (R03425, EC 1.4.4.2). Catalysed by glycine cleavage system P protein (glycine dehydrogenase): XfasM23_0652.
2) [Protein]-S8-aminomethyldihydrolipoyllysine + Tetrahydrofolate <=> Dihydrolipoylprotein + 5,10-Methylenetetrahydrofolate + Ammonia (R04125, EC 2.1.2.10). Catalysed by glycine cleavage system T protein (aminomethyltransferase): XfasM23_0136.
3) Dihydrolipoylprotein <=> Lipoylprotein. Dihydrolipoylprotein + NAD+ <=> Lipoylprotein + NADH + H+ (R03815, EC 1.8.1.4). Catalysed by dihydrolipoyl dehydrogenase: XfasM23_0800, XfasM23_1911.
4) From the substrate of step 2: Glycine + Tetrahydrofolate => Ammonia + 5,10-Methylenetetrahydrofolate. Glycine + Tetrahydrofolate + NAD+ <=> 5,10-Methylenetetrahydrofolate + Ammonia + CO2 + NADH + H+ (R01221, EC 1.4.1.27). Catalysed by glycine cleavage system P protein (glycine dehydrogenase): XfasM23_0652; dihydrolipoyl dehydrogenase: XfasM23_0800, XfasM23_1911; glycine cleavage system T protein (aminomethyltransferase): XfasM23_0136; glycine cleavage system H protein: XfasM23_0135.

Reaction sequence 3 (genes listed for only part of it):
1) Octanoyl-[acp] => [Lipoyl-carrier protein E2]-N6-octanoyl-L-lysine. Reaction R12427. No gene is listed for this step.
2) [Lipoyl-carrier protein E2]-N6-octanoyl-L-lysine => Enzyme N6-(dihydrolipoyl)lysine. [Lipoyl-carrier protein E2]-N6-octanoyl-L-lysine + [Fe-S] cluster scaffold protein carrying a [4Fe-4S]2+ cluster + 2 S-Adenosyl-L-methionine + 2 Reduced [2Fe-2S] ferredoxin + 8 H+ <=> Enzyme N6-(dihydrolipoyl)lysine + [Fe-S] cluster scaffold protein + 2 Hydrogen sulfide + 4 Fe2+ + 2 L-Methionine + 2 5'-Deoxyadenosine + 2 Oxidized [2Fe-2S] ferredoxin (R12423, EC 2.8.1.8). Catalysed by lipoyl synthase: XfasM23_0554.
3) From the substrate of step 1: Octanoyl-[acp] => [Glycine cleavage system H]-N6-octanoyl-L-lysine. Reaction R12428. No gene is listed for this step.
4) [Glycine cleavage system H]-N6-octanoyl-L-lysine => Dihydrolipoylprotein. [Glycine cleavage system H]-N6-octanoyl-L-lysine + [Fe-S] cluster scaffold protein carrying a [4Fe-4S]2+ cluster + 2 S-Adenosyl-L-methionine + 2 Reduced [2Fe-2S] ferredoxin + 8 H+ <=> Dihydrolipoylprotein + [Fe-S] cluster scaffold protein + 2 Hydrogen sulfide + 4 Fe2+ + 2 L-Methionine + 2 5'-Deoxyadenosine + 2 Oxidized [2Fe-2S] ferredoxin (R12424, EC 2.8.1.8). Catalysed by lipoyl synthase: XfasM23_0554.

Further reactions:
  2-Oxoglutarate + Thiamin diphosphate => 3-Carboxy-1-hydroxypropyl-ThPP. 2-Oxoglutarate + Thiamin diphosphate <=> 3-Carboxy-1-hydroxypropyl-ThPP + CO2 (R00621, EC 1.2.4.2). Catalysed by 2-oxoglutarate dehydrogenase E1 component: XfasM23_0803.
  3-Carboxy-1-hydroxypropyl-ThPP + Enzyme N6-(lipoyl)lysine <=> [Dihydrolipoyllysine-residue succinyltransferase] S-succinyldihydrolipoyllysine + Thiamin diphosphate (R03316, EC 1.2.4.2). Catalysed by 2-oxoglutarate dehydrogenase E1 component: XfasM23_0803.
  [Dihydrolipoyllysine-residue succinyltransferase] S-glutaryldihydrolipoyllysine => Enzyme N6-(dihydrolipoyl)lysine + Glutaryl-CoA. Glutaryl-CoA + Enzyme N6-(dihydrolipoyl)lysine <=> CoA + [Dihydrolipoyllysine-residue succinyltransferase] S-glutaryldihydrolipoyllysine (R02571, EC 2.3.1.61). Catalysed by 2-oxoglutarate dehydrogenase E2 component (dihydrolipoamide succinyltransferase): XfasM23_0802.
  [Dihydrolipoyllysine-residue succinyltransferase] S-succinyldihydrolipoyllysine => Succinyl-CoA + Enzyme N6-(dihydrolipoyl)lysine. Succinyl-CoA + Enzyme N6-(dihydrolipoyl)lysine <=> CoA + [Dihydrolipoyllysine-residue succinyltransferase] S-succinyldihydrolipoyllysine (R02570, EC 2.3.1.61). Catalysed by 2-oxoglutarate dehydrogenase E2 component (dihydrolipoamide succinyltransferase): XfasM23_0802.

Other genes on the map:
  XfasM23_0555: lipoate-protein ligase

Name of this pathway: Lipoic acid metabolism - Xylella fastidiosa M23
KEGG pathway xfn00785
Class: Metabolism > Metabolism of cofactors and vitamins

Modules complete in this genome:
  Glycine cleavage system (M00621)
  Pyruvate oxidation, pyruvate => acetyl-CoA (M00307)
  Lipoic acid biosynthesis, plants and bacteria, octanoyl-ACP => dihydrolipoyl-E2/H (M00881)
